One subsystem of KBase model GCF_000281175.1, a genome-scale metabolic model of Caldilinea aerophila DSM 14535 = NBRC 104270: 22 reactions and 25 genes.
The model file names no subsystems; reactions are grouped by the subsystem or pathway that their identifiers have in BiGG, VMH, KEGG or MetaCyc, so a group may be only a fragment of its pathway.

reaction | equation | compartment | EC | gene rule | PMID
N2-Acetyl-L-ornithine:2-oxoglutarate aminotransferase | 2-Oxoglutarate + N-Acetylornithine ⇌ L-Glutamate + 2-Acetamido-5-oxopentanoate | cytosol | 2.6.1.11 | CLDAP_RS09660 and CLDAP_RS20465 and CLDAP_RS08615 | -
ATP:L-glutamate 5-phosphotransferase | ATP + L-Glutamate ⇌ ADP + L-Glutamyl 5-phosphate | cytosol | 2.7.2.11 | CLDAP_RS04555 | -
L-glutamate-5-semialdehyde:NADP+ 5-oxidoreductase (phosphorylating) | NADPH + H+ + L-Glutamyl 5-phosphate → NADP + Phosphate + L-Glutamate5-semialdehyde | cytosol | 1.2.1.41 | CLDAP_RS02320 | -
L-glutamate 5-semialdehyde dehydratase (spontaneous) | L-Glutamate5-semialdehyde → H2O + H+ + 1-Pyrroline-5-carboxylate | cytosol | - | - | -
Proline dehydrogenase | FAD + L-Proline ⇌ FADH2 + 1-Pyrroline-5-carboxylate | cytosol | 1.5.99.8 | CLDAP_RS04690 | -
L-Proline:NADP+ 5-oxidoreductase | NADP + L-Proline ⇌ NADPH + 2 H+ + 1-Pyrroline-5-carboxylate | cytosol | 1.5.1.2 | CLDAP_RS18370 | -
L-Proline:NAD+ 5-oxidoreductase | NAD + L-Proline ⇌ NADH + 2 H+ + 1-Pyrroline-5-carboxylate | cytosol | 1.5.1.2 | CLDAP_RS18370 | -
L-Glutamate 5-semialdehyde:NAD+ oxidoreductase | H2O + NAD + L-Glutamate5-semialdehyde → NADH + L-Glutamate + 2 H+ | cytosol | 1.2.1.88, 1.5.1.12 | CLDAP_RS10575 | -
Acetyl-CoA:L-glutamate N-acetyltransferase | Acetyl-CoA + L-Glutamate → CoA + H+ + N-Acetyl-L-glutamate | cytosol | 2.3.1.1 | CLDAP_RS01630 | -
N2-Acetyl-L-ornithine:L-glutamate N-acetyltransferase | L-Glutamate + N-Acetylornithine ⇌ Ornithine + N-Acetyl-L-glutamate | cytosol | 2.3.1.35 | CLDAP_RS01630 | -
L-ornithine ammonia-lyase (cyclizing; L-proline-forming) | Ornithine → NH3 + L-Proline | cytosol | 4.3.1.12 | CLDAP_RS05910 | -
N2-Acetyl-L-ornithine amidohydrolase | H2O + N-Acetylornithine ⇌ Acetate + Ornithine | cytosol | 3.5.1.14, 3.5.1.16 | CLDAP_RS10540 and CLDAP_RS09770 and CLDAP_RS04570 and CLDAP_RS03600 | -
Carbamoyl-phosphate:L-ornithine carbamoyltransferase | Ornithine + Carbamoylphosphate → Phosphate + H+ + Citrulline | cytosol | 2.1.3.3 | CLDAP_RS05555 and CLDAP_RS08705 | -
L-ornithine carboxy-lyase (putrescine-forming) | Ornithine + H+ → CO2 + Putrescine | cytosol | 4.1.1.17 | - | -
ATP:N-acetyl-L-glutamate 5-phosphotransferase | ATP + N-Acetyl-L-glutamate ⇌ ADP + n-acetylglutamyl-phosphate | cytosol | 2.7.2.8 | CLDAP_RS08610 | -
N-acetyl-L-glutamate-5-semialdehyde:NADP+ 5-oxidoreductase (phosphrylating) | NADPH + H+ + n-acetylglutamyl-phosphate → NADP + Phosphate + 2-Acetamido-5-oxopentanoate | cytosol | 1.2.1.38 | CLDAP_RS08605 and CLDAP_RS20475 | -
4-Guanidinobutanamide amidohydrolase | H2O + 4-Guanidinobutanamide → NH3 + 4-Guanidinobutanoate | cytosol | 3.5.1.4 | CLDAP_RS06630 and CLDAP_RS13310 | -
L-Arginine amidinohydrolase | H2O + L-Arginine → Ornithine + Urea | cytosol | 3.5.3.1 | CLDAP_RS01750 | -
trans-4-Hydroxy-L-proline:(acceptor) oxidoreductase | FAD + trans-4-Hydroxy-L-proline ⇌ FADH2 + 3-Hydroxy-L-1-pyrroline-5-carboxylate | cytosol | 1.5.-.- | CLDAP_RS04690 | -
Agmatine amidinohydrolase | H2O + Agmatine → Urea + Putrescine | cytosol | 3.5.3.11 | CLDAP_RS07225 | -
4-Aminobutyraldehyde:NAD+ oxidoreductase | H2O + NADP + 4-Aminobutanal → NADPH + 2 H+ + GABA | cytosol | 1.2.1.3 | CLDAP_RS04755 | -
4-aminobutanal:NAD+ 1-oxidoreductase | H2O + NAD + 4-Aminobutanal → NADH + 2 H+ + GABA | cytosol | 1.2.1.-, 1.2.1.19, 1.2.1.3 | CLDAP_RS04755 or CLDAP_RS09785 | -

Subsystem: Arginine and proline metabolism